One subsystem of Path2Models BMID000000142540, a genome-scale metabolic model of Mycobacterium tuberculosis str. Beijing/NITR203: 12 reactions and 37 genes.
The model assigns no subsystems; reactions are grouped by the KEGG pathway of their KEGG reaction, so a group may be only a fragment of its pathway. Arrows are two-way because the pipeline did not curate directions.

1. R02601, EC 4.2.1.-, 4.2.1.80
   H2O + 2-Hydroxy-2,4-pentadienoate <-> 4-hydroxy-2-oxopentanoate  (intracellular)
   Genes: J112_19040
   KEGG R02601

2. 4-hydroxy-2-oxopentanoate pyruvate-lyase (acetaldehyde-forming), EC 4.1.3.39
   pyruvate + acetaldehyde <-> 4-hydroxy-2-oxopentanoate  (intracellular)
   Genes: J112_18655 or J112_19030
   KEGG R00750

3. Phenethylamine:oxygen oxidoreductase (deaminating), EC 1.4.3.21, 1.4.3.22, 1.4.3.4, 1.4.3.6
   H2O + dioxygen + phenylethylamine <-> NH4(+) + hydrogen peroxide + phenylacetaldehyde  (intracellular)
   Genes: J112_16995
   KEGG R02613

4. 2-phenylacetamide amidohydrolase, EC 3.5.1.4
   H(+) + H2O + 2-phenylacetamide <-> H(+) + NH4(+) + phenylacetate  (intracellular)
   Genes: J112_06800 or J112_12680 or J112_15465 or J112_17020 or J112_18165
   KEGG R02540

5. L-phenylalanine:NAD+ oxidoreductase (deaminating), EC 1.4.1.20, 1.4.1.9
   H2O + NAD(+) + L-phenylalanine <-> H(+) + NADH(2-) + NH4(+) + keto-phenylpyruvate  (intracellular)
   Genes: J112_08570 or J112_11970 or J112_20280
   KEGG R00688

6. (S)-3-hydroxyacyl-CoA:NAD+ oxidoreductase, EC 1.1.1.157, 1.1.1.35
   H(+) + NADH(2-) + 3-oxoadipyl-CoA(5-) <-> 3-hydroxyadipyl-CoA + NAD(+)  (intracellular)
   Genes: J112_02490 or J112_09150 or J112_04625
   KEGG R06941

7. (3S)-3-hydroxyacyl-CoA hydro-lyase, EC 4.2.1.17
   H2O + 2,3-didehydroadipoyl-CoA <-> 3-hydroxyadipyl-CoA  (intracellular)
   Genes: J112_01210 or J112_02425 or J112_03380 or J112_03605 or J112_03615 or J112_04880 or J112_05245 or J112_05780 or J112_05785 or J112_06155 or J112_06160 or J112_07905 or J112_10310 or J112_13330 or J112_14360 or J112_15165 or J112_16280 or J112_18930 or J112_19110 or J112_20290 or J112_04625
   KEGG R06942

8. acetaldehyde:NAD+ oxidoreductase (CoA-acetylating), EC 1.2.1.10
   H(+) + NADH(2-) + acetyl-CoA(4-) <-> CoA + acetaldehyde + NAD(+)  (intracellular)
   Genes: J112_19035
   KEGG R00228

9. L-Phenylalanine:oxygen oxidoreductase (deaminating), EC 1.4.3.2
   H2O + dioxygen + L-phenylalanine <-> NH4(+) + keto-phenylpyruvate + hydrogen peroxide  (intracellular)
   Genes: J112_08570 or J112_11970 or J112_20280
   KEGG R00689

10. L-Phenylalanine:2-oxoglutarate aminotransferase, EC 2.6.1.1, 2.6.1.24, 2.6.1.42, 2.6.1.5, 2.6.1.57, 2.6.1.58, 2.6.1.60, 2.6.1.7, 2.6.1.9
   2-oxoglutarate + L-phenylalanine <-> keto-phenylpyruvate + L-glutamate  (intracellular)
   Genes: J112_08570 or J112_11970 or J112_20280
   KEGG R00694

11. L-phenylalanine:pyruvate aminotransferase, EC 2.6.1.58
   pyruvate + L-phenylalanine <-> keto-phenylpyruvate + L-alanine zwitterion  (intracellular)
   Genes: J112_08570 or J112_11970 or J112_20280
   KEGG R00692

12. L-Phenylalanine:oxygen 2-oxidoreductase (decarboxylating), EC 1.11.1.21, 1.11.1.7
   dioxygen + L-phenylalanine <-> CO(2) + 2-phenylacetamide  (intracellular)
   Genes: J112_10170
   KEGG R00698

Subsystem: Phenylalanine metabolism